Beta-alanine metabolism in Escherichia coli KTE72
Subsystem of AGORA2 Escherichia coli KTE72, a genome-scale metabolic model of Escherichia coli KTE72, version 2.01. It holds 8 reactions and 18 genes.

1. Aminobutyraldehyde Dehydrogenase, EC 1.2.1.-, 1.2.1.19, 1.2.1.3
   4-Aminobutanal + H2O + NAD+ -> 4-Aminobutanoate + 2 H+ + NADH  (cytosol)
   Genes: (WP_001561200.1 or WP_001075697.1 or WP_000115980.1 or WP_000153502.1) or A1UG_RS13860 or (WP_001289178.1 or A1UG_RS02780 or WP_000799949.1) or A1UG_RS13970

2. 4-Aminobutyraldehyde:nad[c]+ oxidoreductase, EC 1.2.1.3
   4-Aminobutanal + H2O + NADP+ <-> 4-Aminobutanoate + 2 H+ + NADPH  (cytosol)
   Genes: WP_001561200.1 or WP_001075697.1 or WP_000115980.1 or WP_000153502.1

3. Aspartate 1-Decarboxylase, EC 4.1.1.11, 4.1.1.15
   L-aspartate + H+ -> beta-alanine + CO2  (cytosol)
   Genes: 1182679.3.191.peg

4. beta-Alanyl-N(pai)-methyl-L-histidine hydrolase
   Anserine + H2O <-> 3-Methylhistidine + beta-alanine  (cytosol)
   Genes: WP_000444545.1

5. N-(D-1-carboxyethyl)-beta-alanine:NAD+ oxidoreductase(beta-alanine-forming)
   beta-Alanopine + H2O + NAD+ <-> beta-alanine + H+ + NADH + Pyruvate  (cytosol)
   Genes: A1UG_RS23695 or WP_000624375.1

6. N-Acetyl-beta-alanine amidohydrolase
   H2O + N-Acetyl-beta-alanine <-> Acetate + beta-alanine  (cytosol)
   Genes: WP_001350451.1 or WP_000271158.1 or A1UG_RS17890

7. beta-Alanyl-CoA cmmonia-lyase
   beta-Alanyl-CoA <-> H+ + Ammonium + acryloyl-CoA(4-)  (cytosol)
   Genes: A1UG_RS00070 or WP_001230079.1

8. Beta-Aminopropion Aldehyde:NAD+ Oxidoreductase
   beta-Aminopropion aldehyde + H2O + NAD+ -> beta-alanine + 2 H+ + NADH  (cytosol)
   Genes: (WP_001075697.1 or WP_000115980.1 or WP_000153502.1 or WP_001561200.1) or A1UG_RS13970

Genes: WP_001561200.1, WP_001075697.1, WP_000115980.1, WP_000153502.1, A1UG_RS13860, WP_001289178.1, A1UG_RS02780, WP_000799949.1, A1UG_RS13970, 1182679.3.191.peg, A1UG_RS00070, WP_001230079.1, WP_000444545.1, A1UG_RS23695, WP_000624375.1, WP_001350451.1, WP_000271158.1, A1UG_RS17890